# Amino sugar and nucleotide sugar metabolism - Pandoraea sp. XJJ-1
KEGG pathway panx00520
Organism: Pandoraea sp. XJJ-1 (Prokaryotes > Bacteria > Betaproteobacteria > Pandoraea)
The steps and any description are KEGG's general ones. This genome's genes are matched to them by orthology.
Only part of this genome's gene assignments is listed here.
Class: Metabolism > Glycan biosynthesis and metabolism

[UDP-MurNAc biosynthesis, Fru-6P => UDP-MurNAc (module M00995, complete in this genome)]
Step 1: D-Fructose 6-phosphate => D-Glucosamine 6-phosphate. L-Glutamine + D-Fructose 6-phosphate <=> L-Glutamate + D-Glucosamine 6-phosphate (R00768, EC 2.6.1.16). Catalysed by glutamine---fructose-6-phosphate transaminase (isomerizing): glmS (OYT13_01470), glmS (OYT13_06375).
Step 2: D-Glucosamine 6-phosphate <=> alpha-D-Glucosamine 1-phosphate. alpha-D-Glucosamine 1-phosphate <=> D-Glucosamine 6-phosphate (R02060, EC 5.4.2.10). Catalysed by phosphoglucosamine mutase: glmM (OYT13_16070).
Step 3: alpha-D-Glucosamine 1-phosphate => N-Acetyl-alpha-D-glucosamine 1-phosphate. Acetyl-CoA + alpha-D-Glucosamine 1-phosphate <=> CoA + N-Acetyl-alpha-D-glucosamine 1-phosphate (R05332, EC 2.3.1.157). Catalysed by bifunctional UDP-N-acetylglucosamine pyrophosphorylase / glucosamine-1-phosphate N-acetyltransferase: glmU (OYT13_01465).
Step 4: N-Acetyl-alpha-D-glucosamine 1-phosphate => UDP-N-acetyl-alpha-D-glucosamine. UTP + N-Acetyl-alpha-D-glucosamine 1-phosphate <=> Diphosphate + UDP-N-acetyl-alpha-D-glucosamine (R00416, EC 2.7.7.23). Catalysed by bifunctional UDP-N-acetylglucosamine pyrophosphorylase / glucosamine-1-phosphate N-acetyltransferase: glmU.
Step 5: UDP-N-acetyl-alpha-D-glucosamine => UDP-N-acetyl-3-(1-carboxyvinyl)-D-glucosamine. Reaction R00660.
Step 6: UDP-N-acetyl-3-(1-carboxyvinyl)-D-glucosamine => UDP-N-acetylmuramate. UDP-N-acetylmuramate + NAD+ <=> UDP-N-acetyl-3-(1-carboxyvinyl)-D-glucosamine + NADH + H+ (R03191, EC 1.3.1.98). Catalysed by UDP-N-acetylmuramate dehydrogenase: murB (OYT13_19595). Alternatively: UDP-N-acetylmuramate + NADP+ <=> UDP-N-acetyl-3-(1-carboxyvinyl)-D-glucosamine + NADPH + H+ (R03192, EC 1.3.1.98). Catalysed by UDP-N-acetylmuramate dehydrogenase: murB.

[Further reactions]
- D-Glucose 1-phosphate <=> UDP-glucose. UTP + D-Glucose 1-phosphate <=> Diphosphate + UDP-glucose (R00289, EC 2.7.7.9). Catalysed by UTP--glucose-1-phosphate uridylyltransferase: galU (OYT13_15685).
- UDP-glucose <=> UDP-alpha-D-galactose (R00291, EC 5.1.3.2). Catalysed by UDP-glucose 4-epimerase: galE (OYT13_06380).
- Chitobiose => N-Acetyl-D-glucosamine. Chitobiose + H2O <=> 2 N-Acetyl-D-glucosamine (R00022, EC 3.2.1.52). Catalysed by beta-N-acetylhexosaminidase: nagZ (OYT13_20710).
- alpha-D-Glucose 6-phosphate <=> beta-D-Fructose 6-phosphate (R02740, EC 5.3.1.9). Catalysed by glucose-6-phosphate isomerase: pgi (OYT13_13110).
- alpha-D-Glucose 6-phosphate <=> D-Fructose 6-phosphate (R13199, EC 5.3.1.9). Catalysed by glucose-6-phosphate isomerase: pgi.
- D-Glucose 1-phosphate <=> CDP-glucose. CTP + D-Glucose 1-phosphate <=> Diphosphate + CDP-glucose (R00956, EC 2.7.7.33). Catalysed by glucose-1-phosphate cytidylyltransferase: rfbF (OYT13_23740).
- D-Glucose 1-phosphate => dTDP-glucose. dTTP + D-Glucose 1-phosphate <=> Diphosphate + dTDP-glucose (R02328, EC 2.7.7.24). Catalysed by glucose-1-phosphate thymidylyltransferase: rfbA (OYT13_19005).

[Modules complete in this genome]
- UDP-Glc biosynthesis, Glc => UDP-Glc (M00549)
- UDP-GlcNAc biosynthesis, prokaryotes, Fru-6P => UDP-GlcNAc (M00909)
- UDP-MurNAc biosynthesis, Fru-6P => UDP-MurNAc (M00995)
